De Novo Triacylglycerol Biosynthesis TG(i-20:0/i-13:0/i-24:0) (SMP0103901, PW104941)

Organism: Mus musculus
Category: Metabolic

Description
A triglyceride (TG, triacylglycerol, TAG, or triacylglyceride) is an ester derived from glycerol and three fatty acids. Triglycerides are the main constituents of body fat in humans and other animals, as well as vegetable fat. They are also present in the blood to enable the bidirectional transference of adipose fat and blood glucose from the liver, and are a major component of human skin oils (Wikipedia). De novo biosynthesis of triglycerides is also known as the phosphatidic acid pathway, and it is mainly associated with the liver and adipose tissue. All membrane-localized enzymes are coloured dark green in the image. First, dihydroxyacetone phosphate (or glycerone phosphate) from glycolysis is used by the cytosolic enzyme glycerol-3-phosphate dehydrogenase [NAD(+)] to synthesize sn-glycerol 3-phosphate. Second, the mitochondrial outer membrane enzyme glycerol-3-phosphate acyltransferase esterifies an acyl-group to the sn-1 position of sn-glycerol 3-phosphate to form 1-acyl-sn-glycerol 3-phosphate (lysophosphatidic acid or LPA). The next three steps are localized to the endoplasmic reticulum membrane. The enzyme 1-acyl-sn-glycerol-3-phosphate acyltransferase converts LPA into phosphatidic acid (1,2-diacyl-sn-glycerol 3-phosphate) by esterifying an acyl-group to the sn-2 position of the glycerol backbone. Next, magnesium-dependent phosphatidate phosphatase catalyzes the conversion of phosphatidic acid into diacylglycerol. Last, the enzyme diacylglycerol O-acyltransferase synthesizes triacylglycerol from diacylglycerol and a fatty acyl-CoA.

Reactions and transport
1. NADH + Dihydroxyacetone phosphate + Hydrogen Ion => NAD + Glycerol 3-phosphate; enzyme: Glycerol-3-phosphate dehydrogenase [NAD(+)], cytoplasmic (Gpd1)
2. Isoeicosanoyl-CoA + Glycerol 3-phosphate => Coenzyme A + LPA(i-20:0/0:0); enzyme: Glycerol-3-phosphate acyltransferase 1, mitochondrial (Gpam)
3. Transport: LPA(i-20:0/0:0) [Mitochondrial Outer Membrane] => LPA(i-20:0/0:0) [Endoplasmic Reticulum Membrane]
4. LPA(i-20:0/0:0) + Isotridecanoyl-CoA => Coenzyme A + PA(i-20:0/i-13:0); enzyme: 1-acyl-sn-glycerol-3-phosphate acyltransferase beta (Agpat2)
5. PA(i-20:0/i-13:0) + Water => DG(i-20:0/i-13:0/0:0) + Phosphate; enzyme: Phosphatidate phosphatase LPIN1 (Lpin1)
6. Isotetracosanoyl-CoA + DG(i-20:0/i-13:0/0:0) => Coenzyme A + TG(i-20:0/i-13:0/i-24:0); enzyme: Diacylglycerol O-acyltransferase 1 (Dgat1)

Linked pathways
Glycolysis via Dihydroxyacetone phosphate

Proteins
Diacylglycerol O-acyltransferase 1 (Dgat1, Q9Z2A7); Glycerol-3-phosphate acyltransferase 1, mitochondrial (Gpam, Q61586); Phosphatidate phosphatase LPIN1 (Lpin1, Q91ZP3); 1-acyl-sn-glycerol-3-phosphate acyltransferase beta (Agpat2, Q8K3K7); Glycerol-3-phosphate dehydrogenase [NAD(+)], cytoplasmic (Gpd1, P13707)

Metabolites
Coenzyme A; DG(i-20:0/i-13:0/0:0); Dihydroxyacetone phosphate; Glycerol 3-phosphate; Hydrogen Ion; Isoeicosanoyl-CoA; Isotetracosanoyl-CoA; Isotridecanoyl-CoA; LPA(i-20:0/0:0); NAD; NADH; PA(i-20:0/i-13:0); Phosphate; TG(i-20:0/i-13:0/i-24:0); Water